# Metabolic pathways - Litorilituus sediminis (part 2 of 8)
KEGG pathway lsd01100
Organism: Litorilituus sediminis (Prokaryotes > Bacteria > other Gammaproteobacteria > Litorilituus)
The steps and any description are KEGG's general ones. This genome's genes are matched to them by orthology.
Only part of this genome's gene assignments is listed here.

Valine/isoleucine biosynthesis, pyruvate => valine / 2-oxobutanoate => isoleucine (module M00019, complete in this genome)
Step 1: Pyruvate <=> (S)-2-Acetolactate. (S)-2-Acetolactate + CO2 <=> 2 Pyruvate (R00226, EC 2.2.1.6). Catalysed by acetolactate synthase I/II/III large subunit: EMK97_04455, EMK97_10430, EMK97_15360, EMK97_16465; acetolactate synthase I/III small subunit: ilvN (EMK97_04460); acetolactate synthase II small subunit: ilvM (EMK97_10435).
Step 2: (S)-2-Acetolactate <=> 3-Hydroxy-3-methyl-2-oxobutanoic acid (R05071, EC 1.1.1.86). Catalysed by ketol-acid reductoisomerase: EMK97_10415.
Step 3: 3-Hydroxy-3-methyl-2-oxobutanoic acid => (R)-2,3-Dihydroxy-3-methylbutanoate. (R)-2,3-Dihydroxy-3-methylbutanoate + NADP+ <=> 3-Hydroxy-3-methyl-2-oxobutanoic acid + NADPH + H+ (R04440, EC 1.1.1.86). Catalysed by ketol-acid reductoisomerase: EMK97_10415.
Alternative to steps 2-3: (S)-2-Acetolactate => (R)-2,3-Dihydroxy-3-methylbutanoate. (R)-2,3-Dihydroxy-3-methylbutanoate + NADP+ <=> (S)-2-Acetolactate + NADPH + H+ (R04439, EC 1.1.1.86). Catalysed by ketol-acid reductoisomerase: EMK97_10415.
Step 4: (R)-2,3-Dihydroxy-3-methylbutanoate <=> 3-Methyl-2-oxobutanoic acid. (R)-2,3-Dihydroxy-3-methylbutanoate <=> 3-Methyl-2-oxobutanoic acid + H2O (R04441, EC 4.2.1.9). Catalysed by dihydroxy-acid dehydratase: EMK97_10445.
Step 5: 3-Methyl-2-oxobutanoic acid <=> L-Valine. L-Valine + 2-Oxoglutarate <=> 3-Methyl-2-oxobutanoic acid + L-Glutamate (R01214, EC 2.6.1.42). Catalysed by branched-chain amino acid aminotransferase: EMK97_10440.
Step 6: New starting compound: 2-Oxobutanoate <=> (S)-2-Aceto-2-hydroxybutanoate. Pyruvate + 2-Oxobutanoate <=> (S)-2-Aceto-2-hydroxybutanoate + CO2 (R08648, EC 2.2.1.6). Catalysed by acetolactate synthase I/II/III large subunit: EMK97_04455, EMK97_10430, EMK97_15360, EMK97_16465; acetolactate synthase I/III small subunit: ilvN; acetolactate synthase II small subunit: ilvM.
Step 7: (S)-2-Aceto-2-hydroxybutanoate <=> (R)-3-Hydroxy-3-methyl-2-oxopentanoate (R05069, EC 1.1.1.86). Catalysed by ketol-acid reductoisomerase: EMK97_10415.
Step 8: (R)-3-Hydroxy-3-methyl-2-oxopentanoate => (R)-2,3-Dihydroxy-3-methylpentanoate. (R)-2,3-Dihydroxy-3-methylpentanoate + NADP+ <=> (R)-3-Hydroxy-3-methyl-2-oxopentanoate + NADPH + H+ (R05068, EC 1.1.1.86). Catalysed by ketol-acid reductoisomerase: EMK97_10415.
Step 9: (R)-2,3-Dihydroxy-3-methylpentanoate <=> (S)-3-Methyl-2-oxopentanoic acid. (R)-2,3-Dihydroxy-3-methylpentanoate <=> (S)-3-Methyl-2-oxopentanoic acid + H2O (R05070, EC 4.2.1.9). Catalysed by dihydroxy-acid dehydratase: EMK97_10445.
Step 10: (S)-3-Methyl-2-oxopentanoic acid <=> L-Isoleucine. L-Isoleucine + 2-Oxoglutarate <=> (S)-3-Methyl-2-oxopentanoic acid + L-Glutamate (R02199, EC 2.6.1.42). Catalysed by branched-chain amino acid aminotransferase: EMK97_10440.

De novo purine biosynthesis, PRPP + glutamine => IMP (module M00048, complete in this genome)
Step 1: 5-Phospho-alpha-D-ribose 1-diphosphate + L-Glutamine <=> 5-Phosphoribosylamine. 5-Phosphoribosylamine + Diphosphate + L-Glutamate <=> L-Glutamine + 5-Phospho-alpha-D-ribose 1-diphosphate + H2O (R01072, EC 2.4.2.14). Catalysed by amidophosphoribosyltransferase: EMK97_17575.
Step 2: 5-Phosphoribosylamine <=> 5'-Phosphoribosylglycinamide. ATP + 5-Phosphoribosylamine + Glycine <=> ADP + Orthophosphate + 5'-Phosphoribosylglycinamide (R04144, EC 6.3.4.13). Catalysed by phosphoribosylamine---glycine ligase: purD (EMK97_08910).
Step 3: 5'-Phosphoribosylglycinamide <=> 5'-Phosphoribosyl-N-formylglycinamide. 10-Formyltetrahydrofolate + 5'-Phosphoribosylglycinamide <=> Tetrahydrofolate + 5'-Phosphoribosyl-N-formylglycinamide (R04325, EC 2.1.2.2). Catalysed by phosphoribosylglycinamide formyltransferase 1: EMK97_03190.
Step 4: 5'-Phosphoribosyl-N-formylglycinamide <=> 2-(Formamido)-N1-(5'-phosphoribosyl)acetamidine. ATP + 5'-Phosphoribosyl-N-formylglycinamide + L-Glutamine + H2O <=> ADP + Orthophosphate + 2-(Formamido)-N1-(5'-phosphoribosyl)acetamidine + L-Glutamate (R04463, EC 6.3.5.3). Catalysed by phosphoribosylformylglycinamidine synthase: EMK97_17925.
Step 5: 2-(Formamido)-N1-(5'-phosphoribosyl)acetamidine <=> Aminoimidazole ribotide. ATP + 2-(Formamido)-N1-(5'-phosphoribosyl)acetamidine <=> ADP + Orthophosphate + Aminoimidazole ribotide (R04208, EC 6.3.3.1). Catalysed by phosphoribosylformylglycinamidine cyclo-ligase: EMK97_03185.
Step 6: Aminoimidazole ribotide <=> 5-Carboxyamino-1-(5-phospho-D-ribosyl)imidazole. ATP + Aminoimidazole ribotide + HCO3- <=> ADP + Orthophosphate + 5-Carboxyamino-1-(5-phospho-D-ribosyl)imidazole (R07404, EC 6.3.4.18). Catalysed by 5-(carboxyamino)imidazole ribonucleotide synthase: EMK97_11420.
Step 7: 5-Carboxyamino-1-(5-phospho-D-ribosyl)imidazole <=> 1-(5-Phospho-D-ribosyl)-5-amino-4-imidazolecarboxylate (R07405, EC 5.4.99.18). Catalysed by 5-(carboxyamino)imidazole ribonucleotide mutase: purE (EMK97_11415).
Step 8: 1-(5-Phospho-D-ribosyl)-5-amino-4-imidazolecarboxylate <=> 1-(5'-Phosphoribosyl)-5-amino-4-(N-succinocarboxamide)-imidazole. ATP + 1-(5-Phospho-D-ribosyl)-5-amino-4-imidazolecarboxylate + L-Aspartate <=> ADP + Orthophosphate + 1-(5'-Phosphoribosyl)-5-amino-4-(N-succinocarboxamide)-imidazole (R04591, EC 6.3.2.6). Catalysed by phosphoribosylaminoimidazole-succinocarboxamide synthase: EMK97_00895.
Step 9: 1-(5'-Phosphoribosyl)-5-amino-4-(N-succinocarboxamide)-imidazole <=> 1-(5'-Phosphoribosyl)-5-amino-4-imidazolecarboxamide. 1-(5'-Phosphoribosyl)-5-amino-4-(N-succinocarboxamide)-imidazole <=> Fumarate + 1-(5'-Phosphoribosyl)-5-amino-4-imidazolecarboxamide (R04559, EC 4.3.2.2). Catalysed by adenylosuccinate lyase: EMK97_00930.
Step 10: 1-(5'-Phosphoribosyl)-5-amino-4-imidazolecarboxamide <=> 1-(5'-Phosphoribosyl)-5-formamido-4-imidazolecarboxamide. 10-Formyltetrahydrofolate + 1-(5'-Phosphoribosyl)-5-amino-4-imidazolecarboxamide <=> Tetrahydrofolate + 1-(5'-Phosphoribosyl)-5-formamido-4-imidazolecarboxamide (R04560, EC 2.1.2.3). Catalysed by phosphoribosylaminoimidazolecarboxamide formyltransferase / IMP cyclohydrolase: purH (EMK97_08920).
Step 11: 1-(5'-Phosphoribosyl)-5-formamido-4-imidazolecarboxamide <=> IMP. IMP + H2O <=> 1-(5'-Phosphoribosyl)-5-formamido-4-imidazolecarboxamide (R01127, EC 3.5.4.10). Catalysed by phosphoribosylaminoimidazolecarboxamide formyltransferase / IMP cyclohydrolase: purH.

Heme biosynthesis, plants and bacteria, glutamate => heme (module M00121, complete in this genome)
Step 1: L-Glutamate <=> L-Glutamyl-tRNA(Glu). tRNA(Glu) + L-Glutamate + ATP <=> L-Glutamyl-tRNA(Glu) + Diphosphate + AMP (R05578, EC 6.1.1.17). Catalysed by glutamyl-tRNA synthetase: EMK97_03515.
Step 2: L-Glutamyl-tRNA(Glu) <=> (S)-4-Amino-5-oxopentanoate. L-Glutamyl-tRNA(Glu) + NADPH + H+ <=> (S)-4-Amino-5-oxopentanoate + tRNA(Glu) + NADP+ (R04109, EC 1.2.1.70). Catalysed by glutamyl-tRNA reductase: EMK97_18485.
Step 3: (S)-4-Amino-5-oxopentanoate <=> 5-Aminolevulinate. 5-Aminolevulinate <=> (S)-4-Amino-5-oxopentanoate (R02272, EC 5.4.3.8). Catalysed by glutamate-1-semialdehyde 2,1-aminomutase: EMK97_05520, hemL (EMK97_13025), EMK97_18285.
Step 4: 5-Aminolevulinate <=> Porphobilinogen. 2 5-Aminolevulinate <=> Porphobilinogen + 2 H2O (R00036, EC 4.2.1.24). Catalysed by porphobilinogen synthase: hemB (EMK97_11140).
Step 5: Porphobilinogen <=> Hydroxymethylbilane. 4 Porphobilinogen + H2O <=> Hydroxymethylbilane + 4 Ammonia (R00084, EC 2.5.1.61). Catalysed by hydroxymethylbilane synthase: EMK97_11060.
Step 6: Hydroxymethylbilane <=> Uroporphyrinogen III. Hydroxymethylbilane <=> Uroporphyrinogen III + H2O (R03165, EC 4.2.1.75). Catalysed by uroporphyrinogen-III synthase: EMK97_11065.
Step 7: Uroporphyrinogen III <=> Coproporphyrinogen III. Uroporphyrinogen III <=> Coproporphyrinogen III + 4 CO2 (R03197, EC 4.1.1.37). Catalysed by uroporphyrinogen decarboxylase: EMK97_09245.
Step 8: Coproporphyrinogen III <=> Protoporphyrinogen IX. Coproporphyrinogen III + Oxygen <=> Protoporphyrinogen IX + 2 CO2 + 2 H2O (R03220, EC 1.3.3.3). Catalysed by coproporphyrinogen III oxidase: EMK97_11405. Alternatively: Coproporphyrinogen III + 2 S-Adenosyl-L-methionine <=> Protoporphyrinogen IX + 2 CO2 + 2 L-Methionine + 2 5'-Deoxyadenosine (R06895, EC 1.3.98.3). Catalysed by oxygen-independent coproporphyrinogen III oxidase: hemN (EMK97_10320).
Step 9: Protoporphyrinogen IX <=> Protoporphyrin. Protoporphyrinogen IX + 3 Acceptor <=> Protoporphyrin + 3 Reduced acceptor (R12605, EC 1.3.99.-). Catalysed by protoporphyrinogen IX oxidase: hemJ (EMK97_13040).
Step 10: Protoporphyrin <=> Heme. Protoporphyrin + Fe2+ <=> Heme + 2 H+ (R00310, EC 4.98.1.1). Catalysed by protoporphyrin/coproporphyrin ferrochelatase: EMK97_07075.

Histidine biosynthesis, PRPP => histidine (module M00026, complete in this genome)
Step 1: 5-Phospho-alpha-D-ribose 1-diphosphate <=> 1-(5-Phospho-D-ribosyl)-ATP. 1-(5-Phospho-D-ribosyl)-ATP + Diphosphate <=> ATP + 5-Phospho-alpha-D-ribose 1-diphosphate (R01071, EC 2.4.2.17). Catalysed by ATP phosphoribosyltransferase: EMK97_06075.
Step 2: 1-(5-Phospho-D-ribosyl)-ATP <=> Phosphoribosyl-AMP. 1-(5-Phospho-D-ribosyl)-ATP + H2O <=> Phosphoribosyl-AMP + Diphosphate (R04035, EC 3.6.1.31). Catalysed by phosphoribosyl-AMP cyclohydrolase / phosphoribosyl-ATP pyrophosphohydrolase: EMK97_06110.
Step 3: Phosphoribosyl-AMP <=> 5-(5-Phospho-D-ribosylaminoformimino)-1-(5-phosphoribosyl)-imidazole-4-carboxamide. Phosphoribosyl-AMP + H2O <=> 5-(5-Phospho-D-ribosylaminoformimino)-1-(5-phosphoribosyl)-imidazole-4-carboxamide (R04037, EC 3.5.4.19). Catalysed by phosphoribosyl-AMP cyclohydrolase / phosphoribosyl-ATP pyrophosphohydrolase: EMK97_06110.
Step 4: 5-(5-Phospho-D-ribosylaminoformimino)-1-(5-phosphoribosyl)-imidazole-4-carboxamide <=> N-(5'-Phospho-D-1'-ribulosylformimino)-5-amino-1-(5''-phospho-D-ribosyl)-4-imidazolecarboxamide (R04640, EC 5.3.1.16). Catalysed by phosphoribosylformimino-5-aminoimidazole carboxamide ribotide isomerase: hisA (EMK97_06100).
Step 5: N-(5'-Phospho-D-1'-ribulosylformimino)-5-amino-1-(5''-phospho-D-ribosyl)-4-imidazolecarboxamide <=> D-erythro-1-(Imidazol-4-yl)glycerol 3-phosphate. N-(5'-Phospho-D-1'-ribulosylformimino)-5-amino-1-(5''-phospho-D-ribosyl)-4-imidazolecarboxamide + L-Glutamine <=> D-erythro-1-(Imidazol-4-yl)glycerol 3-phosphate + 1-(5'-Phosphoribosyl)-5-amino-4-imidazolecarboxamide + L-Glutamate (R04558, EC 4.3.2.10). Catalysed by imidazole glycerol-phosphate synthase subunit HisF: hisF (EMK97_05560), hisF (EMK97_06105); imidazole glycerol-phosphate synthase subunit HisH: hisH (EMK97_05555), hisH (EMK97_06095).
Step 6: D-erythro-1-(Imidazol-4-yl)glycerol 3-phosphate <=> 3-(Imidazol-4-yl)-2-oxopropyl phosphate. D-erythro-1-(Imidazol-4-yl)glycerol 3-phosphate <=> 3-(Imidazol-4-yl)-2-oxopropyl phosphate + H2O (R03457, EC 4.2.1.19). Catalysed by imidazoleglycerol-phosphate dehydratase / histidinol-phosphatase: hisB (EMK97_06090).
Step 7: 3-(Imidazol-4-yl)-2-oxopropyl phosphate <=> L-Histidinol phosphate. L-Histidinol phosphate + 2-Oxoglutarate <=> 3-(Imidazol-4-yl)-2-oxopropyl phosphate + L-Glutamate (R03243, EC 2.6.1.9). Catalysed by histidinol-phosphate aminotransferase: EMK97_06085.
Step 8: L-Histidinol phosphate <=> L-Histidinol. L-Histidinol phosphate + H2O <=> L-Histidinol + Orthophosphate (R03013, EC 3.1.3.15). Catalysed by imidazoleglycerol-phosphate dehydratase / histidinol-phosphatase: hisB.
Step 9: L-Histidinol <=> L-Histidinal. L-Histidinol + NAD+ <=> L-Histidinal + NADH + H+ (R03012, EC 1.1.1.23). Catalysed by histidinol dehydrogenase: hisD (EMK97_06080).
Step 10: L-Histidinal <=> L-Histidine. L-Histidinal + H2O + NAD+ <=> L-Histidine + NADH + H+ (R01163, EC 1.1.1.23). Catalysed by histidinol dehydrogenase: hisD.

Glycolysis (Embden-Meyerhof pathway), glucose => pyruvate (module M00001, complete in this genome)
Step 1: alpha-D-Glucose <=> alpha-D-Glucose 6-phosphate. ATP + alpha-D-Glucose <=> ADP + alpha-D-Glucose 6-phosphate (R01786, EC 2.7.1.2). Catalysed by glucokinase: EMK97_14525; glucokinase: EMK97_09470.
Step 2: alpha-D-Glucose 6-phosphate <=> D-Fructose 6-phosphate. Reaction R13199 (EMK97_05880, EMK97_07170), as in step 9 of module M00004.
Step 3: D-Fructose 6-phosphate <=> D-Fructose 1,6-bisphosphate. ATP + D-Fructose 6-phosphate <=> ADP + D-Fructose 1,6-bisphosphate (R00756, EC 2.7.1.11). Catalysed by 6-phosphofructokinase 1: EMK97_15530.
Step 4: D-Fructose 1,6-bisphosphate <=> Glycerone phosphate + D-Glyceraldehyde 3-phosphate (R01068, EC 4.1.2.13). Catalysed by fructose-bisphosphate aldolase, class II: EMK97_05750.
Step 5: Glycerone phosphate <=> D-Glyceraldehyde 3-phosphate. D-Glyceraldehyde 3-phosphate <=> Glycerone phosphate (R01015, EC 5.3.1.1). Catalysed by triosephosphate isomerase (TIM): EMK97_00260.
Step 6: D-Glyceraldehyde 3-phosphate <=> 3-Phospho-D-glyceroyl phosphate. D-Glyceraldehyde 3-phosphate + Orthophosphate + NAD+ <=> 3-Phospho-D-glyceroyl phosphate + NADH + H+ (R01061, EC 1.2.1.12). Catalysed by glyceraldehyde 3-phosphate dehydrogenase (phosphorylating): gap (EMK97_01920), EMK97_01940.
Step 7: 3-Phospho-D-glyceroyl phosphate <=> 3-Phospho-D-glycerate. ATP + 3-Phospho-D-glycerate <=> ADP + 3-Phospho-D-glyceroyl phosphate (R01512, EC 2.7.2.3). Catalysed by phosphoglycerate kinase: EMK97_05745.
Step 8: 3-Phospho-D-glycerate <=> 2-Phospho-D-glycerate. 2-Phospho-D-glycerate <=> 3-Phospho-D-glycerate (R01518, EC 5.4.2.12). Catalysed by 2,3-bisphosphoglycerate-independent phosphoglycerate mutase: EMK97_13400.
Step 9: 2-Phospho-D-glycerate <=> Phosphoenolpyruvate. 2-Phospho-D-glycerate <=> Phosphoenolpyruvate + H2O (R00658, EC 4.2.1.11). Catalysed by enolase 1/2/3: EMK97_15930.
Step 10: Phosphoenolpyruvate <=> Pyruvate. ATP + Pyruvate <=> ADP + Phosphoenolpyruvate (R00200, EC 2.7.1.40). Catalysed by pyruvate kinase: pyk (EMK97_01575).

Lysine biosynthesis, succinyl-DAP pathway, aspartate => lysine (module M00016, complete in this genome)
Step 1: L-Aspartate <=> 4-Phospho-L-aspartate. ATP + L-Aspartate <=> ADP + 4-Phospho-L-aspartate (R00480, EC 2.7.2.4). Catalysed by aspartate kinase: lysC (EMK97_01390); bifunctional aspartokinase / homoserine dehydrogenase 1: EMK97_08415; bifunctional aspartokinase / homoserine dehydrogenase 2: EMK97_09220.
Step 2: 4-Phospho-L-aspartate <=> L-Aspartate 4-semialdehyde. L-Aspartate 4-semialdehyde + Orthophosphate + NADP+ <=> 4-Phospho-L-aspartate + NADPH + H+ (R02291, EC 1.2.1.11). Catalysed by aspartate-semialdehyde dehydrogenase: EMK97_17540.
Step 3: L-Aspartate 4-semialdehyde <=> (2S,4S)-4-Hydroxy-2,3,4,5-tetrahydrodipicolinate. L-Aspartate 4-semialdehyde + Pyruvate <=> (2S,4S)-4-Hydroxy-2,3,4,5-tetrahydrodipicolinate + H2O (R10147, EC 4.3.3.7). Catalysed by 4-hydroxy-tetrahydrodipicolinate synthase: EMK97_15210, dapA (EMK97_17900).
Step 4: (2S,4S)-4-Hydroxy-2,3,4,5-tetrahydrodipicolinate <=> 2,3,4,5-Tetrahydrodipicolinate. 2,3,4,5-Tetrahydrodipicolinate + NAD+ + H2O <=> (2S,4S)-4-Hydroxy-2,3,4,5-tetrahydrodipicolinate + NADH + H+ (R04198, EC 1.17.1.8). Catalysed by 4-hydroxy-tetrahydrodipicolinate reductase: EMK97_00185. Alternatively: 2,3,4,5-Tetrahydrodipicolinate + NADP+ + H2O <=> (2S,4S)-4-Hydroxy-2,3,4,5-tetrahydrodipicolinate + NADPH + H+ (R04199, EC 1.17.1.8). Catalysed by 4-hydroxy-tetrahydrodipicolinate reductase: EMK97_00185.
Step 5: 2,3,4,5-Tetrahydrodipicolinate <=> N-Succinyl-2-L-amino-6-oxoheptanedioate. Succinyl-CoA + 2,3,4,5-Tetrahydrodipicolinate + H2O <=> CoA + N-Succinyl-2-L-amino-6-oxoheptanedioate (R04365, EC 2.3.1.117). Catalysed by 2,3,4,5-tetrahydropyridine-2,6-dicarboxylate N-succinyltransferase: dapD (EMK97_05140), EMK97_15215.
Step 6: N-Succinyl-2-L-amino-6-oxoheptanedioate <=> N-Succinyl-LL-2,6-diaminoheptanedioate. N-Succinyl-LL-2,6-diaminoheptanedioate + 2-Oxoglutarate <=> N-Succinyl-2-L-amino-6-oxoheptanedioate + L-Glutamate (R04475, EC 2.6.1.17). Catalysed by acetylornithine/N-succinyldiaminopimelate aminotransferase: EMK97_14045.
Step 7: N-Succinyl-LL-2,6-diaminoheptanedioate <=> LL-2,6-Diaminoheptanedioate. N-Succinyl-LL-2,6-diaminoheptanedioate + H2O <=> Succinate + LL-2,6-Diaminoheptanedioate (R02734, EC 3.5.1.18). Catalysed by succinyl-diaminopimelate desuccinylase: EMK97_02990.
Step 8: LL-2,6-Diaminoheptanedioate <=> meso-2,6-Diaminoheptanedioate (R02735, EC 5.1.1.7). Catalysed by diaminopimelate epimerase: EMK97_11045.
Step 9: meso-2,6-Diaminoheptanedioate <=> L-Lysine. meso-2,6-Diaminoheptanedioate <=> L-Lysine + CO2 (R00451, EC 4.1.1.20). Catalysed by diaminopimelate decarboxylase: EMK97_13370, EMK97_15220, lysA (EMK97_16530).

Methionine biosynthesis, aspartate => homoserine => methionine (module M00017, complete in this genome)
Step 1: L-Aspartate <=> 4-Phospho-L-aspartate. Reaction R00480 (lysC, EMK97_08415, EMK97_09220), as in step 1 of module M00016.
Step 2: 4-Phospho-L-aspartate <=> L-Aspartate 4-semialdehyde. Reaction R02291 (EMK97_17540), as in step 2 of module M00016.
Step 3: L-Aspartate 4-semialdehyde <=> L-Homoserine. L-Homoserine + NAD+ <=> L-Aspartate 4-semialdehyde + NADH + H+ (R01773, EC 1.1.1.3). Catalysed by bifunctional aspartokinase / homoserine dehydrogenase 1: EMK97_08415; bifunctional aspartokinase / homoserine dehydrogenase 2: EMK97_09220. Alternatively: L-Homoserine + NADP+ <=> L-Aspartate 4-semialdehyde + NADPH + H+ (R01775, EC 1.1.1.3). Catalysed by bifunctional aspartokinase / homoserine dehydrogenase 1: EMK97_08415; bifunctional aspartokinase / homoserine dehydrogenase 2: EMK97_09220.
Step 4: L-Homoserine <=> O-Succinyl-L-homoserine. Succinyl-CoA + L-Homoserine <=> CoA + O-Succinyl-L-homoserine (R01777, EC 2.3.1.46). Catalysed by homoserine O-succinyltransferase/O-acetyltransferase: EMK97_06875.
Step 5: O-Succinyl-L-homoserine <=> L-Cystathionine. O-Succinyl-L-homoserine + L-Cysteine <=> L-Cystathionine + Succinate (R03260, EC 2.5.1.48). Catalysed by cystathionine gamma-synthase: metB (EMK97_09225).
Step 6: From the product of step 3: L-Homoserine <=> O-Phospho-L-homoserine. ATP + L-Homoserine <=> ADP + O-Phospho-L-homoserine (R01771, EC 2.7.1.39). Catalysed by homoserine kinase: EMK97_08410.
Step 7: O-Phospho-L-homoserine <=> L-Cystathionine. Reaction R13363.
Step 8: L-Cystathionine <=> L-Homocysteine. L-Cystathionine + H2O <=> L-Homocysteine + Ammonia + Pyruvate (R01286, EC 4.4.1.13). Catalysed by cysteine-S-conjugate beta-lyase: EMK97_01550.
Step 9: L-Homocysteine <=> L-Methionine. 5-Methyltetrahydrofolate + L-Homocysteine <=> Tetrahydrofolate + L-Methionine (R00946, EC 2.1.1.13). Catalysed by 5-methyltetrahydrofolate--homocysteine methyltransferase: EMK97_06870. Alternatively: 5-Methyltetrahydropteroyltri-L-glutamate + L-Homocysteine <=> Tetrahydropteroyltri-L-glutamate + L-Methionine (R04405, EC 2.1.1.14). Catalysed by 5-methyltetrahydropteroyltriglutamate--homocysteine methyltransferase: EMK97_13605, EMK97_16805.

Cobalamin biosynthesis, cobyrinate a,c-diamide => cobalamin (module M00122, complete in this genome)
Step 1: Cob(II)yrinate a,c diamide <=> Adenosyl cobyrinate a,c diamide. 2 ATP + 2 Cob(II)yrinate a,c diamide + [Reduced NADPH---hemoprotein reductase] <=> 2 Triphosphate + 2 Adenosyl cobyrinate a,c diamide + [Oxidized NADPH---hemoprotein reductase] (R12184, EC 2.5.1.17). Catalysed by cob(I)alamin adenosyltransferase: cobO (EMK97_06370).
Step 2: Adenosyl cobyrinate a,c diamide <=> Adenosyl cobyrinate hexaamide. Adenosyl cobyrinate a,c diamide + 4 L-Glutamine + 4 ATP + 4 H2O <=> Adenosyl cobyrinate hexaamide + 4 L-Glutamate + 4 Orthophosphate + 4 ADP (R05225, EC 6.3.5.10). Catalysed by adenosylcobyric acid synthase: EMK97_05180.
Step 3: Adenosyl cobyrinate hexaamide <=> Adenosyl cobinamide. ATP + Adenosyl cobyrinate hexaamide + (R)-1-Aminopropan-2-ol <=> ADP + Orthophosphate + Adenosyl cobinamide (R07302, EC 6.3.1.10). Catalysed by adenosylcobinamide-phosphate synthase: EMK97_10025.
Step 4: Adenosyl cobinamide <=> Adenosyl cobinamide phosphate. Adenosyl cobinamide + ATP <=> Adenosyl cobinamide phosphate + ADP (R05221, EC 2.7.1.156). Catalysed by adenosylcobinamide kinase / adenosylcobinamide-phosphate guanylyltransferase: EMK97_05190. Alternatively: Adenosyl cobinamide + GTP <=> Adenosyl cobinamide phosphate + GDP (R06558, EC 2.7.1.156). Catalysed by adenosylcobinamide kinase / adenosylcobinamide-phosphate guanylyltransferase: EMK97_05190.
Alternative to steps 3-4: Adenosyl cobyrinate hexaamide <=> Adenosyl cobinamide phosphate. Adenosyl cobyrinate hexaamide + D-1-Aminopropan-2-ol O-phosphate + ATP <=> Adenosyl cobinamide phosphate + ADP + Orthophosphate (R06529, EC 6.3.1.10). Catalysed by adenosylcobinamide-phosphate synthase: EMK97_10025.
Step 5: Adenosyl cobinamide phosphate <=> Adenosine-GDP-cobinamide. Adenosyl cobinamide phosphate + GTP <=> Adenosine-GDP-cobinamide + Diphosphate (R05222, EC 2.7.7.62). Catalysed by adenosylcobinamide kinase / adenosylcobinamide-phosphate guanylyltransferase: EMK97_05190.
Step 6: New starting compound: Dimethylbenzimidazole <=> N1-(5-Phospho-alpha-D-ribosyl)-5,6-dimethylbenzimidazole. Nicotinate D-ribonucleotide + Dimethylbenzimidazole <=> Nicotinate + N1-(5-Phospho-alpha-D-ribosyl)-5,6-dimethylbenzimidazole + H+ (R04148, EC 2.4.2.21). Catalysed by nicotinate-nucleotide--dimethylbenzimidazole phosphoribosyltransferase: cobT (EMK97_05200).
Step 7: N1-(5-Phospho-alpha-D-ribosyl)-5,6-dimethylbenzimidazole <=> alpha-Ribazole. N1-(5-Phospho-alpha-D-ribosyl)-5,6-dimethylbenzimidazole + H2O <=> alpha-Ribazole + Orthophosphate (R04594, EC 3.1.3.73). Catalysed by alpha-ribazole phosphatase: EMK97_05185.
Step 8: Adenosine-GDP-cobinamide + alpha-Ribazole <=> Cobamide coenzyme. Cobamide coenzyme + GMP <=> Adenosine-GDP-cobinamide + alpha-Ribazole (R05223, EC 2.7.8.26). Catalysed by adenosylcobinamide-GDP ribazoletransferase: EMK97_05195.

Riboflavin biosynthesis, plants and bacteria, GTP => riboflavin/FMN/FAD (module M00125, complete in this genome)
Step 1: GTP <=> 2,5-Diamino-6-(5-phospho-D-ribosylamino)pyrimidin-4(3H)-one. GTP + 4 H2O <=> Formate + 2,5-Diamino-6-(5-phospho-D-ribosylamino)pyrimidin-4(3H)-one + 2 Orthophosphate (R00425, EC 3.5.4.25). Catalysed by GTP cyclohydrolase II: ribA (EMK97_17030); 3,4-dihydroxy 2-butanone 4-phosphate synthase / GTP cyclohydrolase II: ribB (EMK97_07480).
Step 2: 2,5-Diamino-6-(5-phospho-D-ribosylamino)pyrimidin-4(3H)-one <=> 5-Amino-6-(5'-phosphoribosylamino)uracil. 2,5-Diamino-6-(5-phospho-D-ribosylamino)pyrimidin-4(3H)-one + H2O <=> 5-Amino-6-(5'-phosphoribosylamino)uracil + Ammonia (R03459, EC 3.5.4.26). Catalysed by diaminohydroxyphosphoribosylaminopyrimidine deaminase / 5-amino-6-(5-phosphoribosylamino)uracil reductase: ribD (EMK97_07490).
Step 3: 5-Amino-6-(5'-phosphoribosylamino)uracil <=> 5-Amino-6-(5'-phospho-D-ribitylamino)uracil. 5-Amino-6-(5'-phospho-D-ribitylamino)uracil + NADP+ <=> 5-Amino-6-(5'-phosphoribosylamino)uracil + NADPH + H+ (R03458, EC 1.1.1.193). Catalysed by diaminohydroxyphosphoribosylaminopyrimidine deaminase / 5-amino-6-(5-phosphoribosylamino)uracil reductase: ribD.
Step 4: 5-Amino-6-(5'-phospho-D-ribitylamino)uracil <=> 5-Amino-6-(1-D-ribitylamino)uracil. 5-Amino-6-(5'-phospho-D-ribitylamino)uracil + H2O <=> 5-Amino-6-(1-D-ribitylamino)uracil + Orthophosphate (R07280, EC 3.1.3.104). Catalysed by FMN hydrolase / 5-amino-6-(5-phospho-D-ribitylamino)uracil phosphatase: EMK97_11035.
Step 5: New starting compound: D-Ribulose 5-phosphate <=> L-3,4-Dihydroxybutan-2-one 4-phosphate. D-Ribulose 5-phosphate <=> L-3,4-Dihydroxybutan-2-one 4-phosphate + Formate (R07281, EC 4.1.99.12). Catalysed by 3,4-dihydroxy 2-butanone 4-phosphate synthase / GTP cyclohydrolase II: ribB.
Step 6: 5-Amino-6-(1-D-ribitylamino)uracil + L-3,4-Dihydroxybutan-2-one 4-phosphate <=> 6,7-Dimethyl-8-(D-ribityl)lumazine. 5-Amino-6-(1-D-ribitylamino)uracil + L-3,4-Dihydroxybutan-2-one 4-phosphate <=> 6,7-Dimethyl-8-(D-ribityl)lumazine + 2 H2O + Orthophosphate (R04457, EC 2.5.1.78). Catalysed by 6,7-dimethyl-8-ribityllumazine synthase: EMK97_05325.
Step 7: 6,7-Dimethyl-8-(D-ribityl)lumazine <=> Riboflavin. 2 6,7-Dimethyl-8-(D-ribityl)lumazine <=> Riboflavin + 5-Amino-6-(1-D-ribitylamino)uracil (R00066, EC 2.5.1.9). Catalysed by riboflavin synthase: EMK97_07485.
Step 8: Riboflavin <=> FMN. ATP + Riboflavin <=> ADP + FMN (R00549, EC 2.7.1.26). Catalysed by riboflavin kinase / FMN adenylyltransferase: EMK97_06265.
Step 9: FMN <=> FAD. ATP + FMN <=> Diphosphate + FAD (R00161, EC 2.7.7.2). Catalysed by riboflavin kinase / FMN adenylyltransferase: EMK97_06265.

Leucine degradation, leucine => acetoacetate + acetyl-CoA (module M00036, complete in this genome)
Step 1: L-Leucine <=> 4-Methyl-2-oxopentanoate. L-Leucine + 2-Oxoglutarate <=> 4-Methyl-2-oxopentanoate + L-Glutamate (R01090, EC 2.6.1.42). Catalysed by branched-chain amino acid aminotransferase: EMK97_10440.
Step 2: 4-Methyl-2-oxopentanoate + Enzyme N6-(lipoyl)lysine => [Dihydrolipoyllysine-residue (2-methylpropanoyl)transferase] S-(3-methylbutanoyl)dihydrolipoyllysine. 4-Methyl-2-oxopentanoate + Thiamin diphosphate <=> 3-Methyl-1-hydroxybutyl-ThPP + CO2 (R07601, EC 1.2.4.4). Catalysed by 2-oxoisovalerate dehydrogenase E1 component subunit alpha: EMK97_04985; 2-oxoisovalerate dehydrogenase E1 component subunit beta: EMK97_04980. Then: 3-Methyl-1-hydroxybutyl-ThPP + Enzyme N6-(lipoyl)lysine <=> [Dihydrolipoyllysine-residue (2-methylpropanoyl)transferase] S-(3-methylbutanoyl)dihydrolipoyllysine + Thiamin diphosphate (R07602, EC 1.2.4.4). Catalysed by 2-oxoisovalerate dehydrogenase E1 component subunit alpha: EMK97_04985; 2-oxoisovalerate dehydrogenase E1 component subunit beta: EMK97_04980.
Step 3: [Dihydrolipoyllysine-residue (2-methylpropanoyl)transferase] S-(3-methylbutanoyl)dihydrolipoyllysine <=> 3-Methylbutanoyl-CoA + Enzyme N6-(dihydrolipoyl)lysine. 3-Methylbutanoyl-CoA + Enzyme N6-(dihydrolipoyl)lysine <=> CoA + [Dihydrolipoyllysine-residue (2-methylpropanoyl)transferase] S-(3-methylbutanoyl)dihydrolipoyllysine (R04097, EC 2.3.1.168). Catalysed by 2-oxoisovalerate dehydrogenase E2 component (dihydrolipoyl transacylase): EMK97_04975.
Step 4: Enzyme N6-(dihydrolipoyl)lysine <=> Enzyme N6-(lipoyl)lysine. Reaction R07618 (lpdA), as in step 6 of module M00009.
Step 5: From the product of step 3: 3-Methylbutanoyl-CoA <=> 3-Methylcrotonyl-CoA. 3-Methylbutanoyl-CoA + FAD <=> 3-Methylcrotonyl-CoA + FADH2 (R04095, EC 1.3.8.4). Catalysed by isovaleryl-CoA dehydrogenase: EMK97_18795.
Step 6: 3-Methylcrotonyl-CoA <=> 3-Methylglutaconyl-CoA. ATP + 3-Methylcrotonyl-CoA + HCO3- <=> ADP + Orthophosphate + 3-Methylglutaconyl-CoA (R04138, EC 6.4.1.4). Catalysed by 3-methylcrotonyl-CoA carboxylase alpha subunit: EMK97_18780; 3-methylcrotonyl-CoA carboxylase beta subunit: EMK97_18790.
Step 7: 3-Methylglutaconyl-CoA <=> (S)-3-Hydroxy-3-methylglutaryl-CoA. (S)-3-Hydroxy-3-methylglutaryl-CoA <=> 3-Methylglutaconyl-CoA + H2O (R02085, EC 4.2.1.18). Catalysed by methylglutaconyl-CoA hydratase: EMK97_18785.
Step 8: (S)-3-Hydroxy-3-methylglutaryl-CoA <=> Acetoacetate. (S)-3-Hydroxy-3-methylglutaryl-CoA <=> Acetyl-CoA + Acetoacetate (R01360, EC 4.1.3.4). Catalysed by hydroxymethylglutaryl-CoA lyase: EMK97_18775.

Deoxyribonucleotide biosynthesis, ADP/GDP/CDP/UDP => dATP/dGTP/dCTP/dUTP (module M00053, complete in this genome)
Step 1: ADP <=> dADP. dADP + Thioredoxin disulfide + H2O <=> Thioredoxin + ADP (R02017, EC 1.17.4.1). Catalysed by ribonucleoside-diphosphate reductase alpha chain: EMK97_01865; ribonucleoside-diphosphate reductase beta chain: EMK97_01860.
Step 2: dADP <=> dATP. ATP + dADP <=> ADP + dATP (R01137, EC 2.7.4.6). Catalysed by nucleoside-diphosphate kinase: EMK97_08255.
Step 3: New starting compound: GDP <=> dGDP. dGDP + Thioredoxin disulfide + H2O <=> GDP + Thioredoxin (R02019, EC 1.17.4.1). Catalysed by ribonucleoside-diphosphate reductase alpha chain: EMK97_01865; ribonucleoside-diphosphate reductase beta chain: EMK97_01860.
Step 4: dGDP <=> dGTP. ATP + dGDP <=> ADP + dGTP (R01857, EC 2.7.4.6). Catalysed by nucleoside-diphosphate kinase: EMK97_08255.
